Cardiolipin Biosynthesis CL(18:1(9Z)/20:4(5Z,8Z,11Z,14Z)/18:1(9Z)/22:5(7Z,10Z,13Z,16Z,19Z)) (SMP0094602, PW095623)

Organism: Rattus norvegicus
Category: Metabolic

Summary:
Cardiolipin (CL) is an important component of the inner mitochondrial membrane where it constitutes about 20% of the total lipid composition. It is essential for the optimal function of numerous enzymes that are involved in mitochondrial energy metabolism (Wikipedia). Cardiolipin biosynthesis occurs mainly in the mitochondria, but there also exists an alternative synthesis route for CDP-diacylglycerol that takes place in the endoplasmic reticulum. This second route may supplement this pathway. All membrane-localized enzymes are coloured dark green in the image. First, dihydroxyacetone phosphate (or glycerone phosphate) from glycolysis is used by the cytosolic enzyme glycerol-3-phosphate dehydrogenase [NAD(+)] to synthesize sn-glycerol 3-phosphate. Second, the mitochondrial outer membrane enzyme glycerol-3-phosphate acyltransferase esterifies an acyl-group to the sn-1 position of sn-glycerol 3-phosphate to form 1-acyl-sn-glycerol 3-phosphate (lysophosphatidic acid or LPA). Third, the enzyme 1-acyl-sn-glycerol-3-phosphate acyltransferase converts LPA into phosphatidic acid (PA or 1,2-diacyl-sn-glycerol 3-phosphate) by esterifying an acyl-group to the sn-2 position of the glycerol backbone. PA is then transferred to the inner mitochondrial membrane to continue cardiolipin synthesis. Fourth, magnesium-dependent phosphatidate cytidylyltransferase catalyzes the conversion of PA into CDP-diacylglycerol. Fifth, CDP-diacylglycerol--glycerol-3-phosphate 3-phosphatidyltransferase synthesizes phosphatidylglycerophosphate (PGP). Sixth, phosphatidylglycerophosphatase and protein-tyrosine phosphatase dephosphorylates PGP to form phosphatidylglycerol (PG). Last, cardiolipin synthase catalyzes the synthesis of cardiolipin by transferring a phosphatidyl group from a second CDP-diacylglycerol to PG. It requires a divalent metal cation cofactor.

Reactions and transport:
1. NADH + Dihydroxyacetone phosphate + Hydrogen Ion => NAD + Glycerol 3-phosphate; catalyst: Glycerol-3-phosphate dehydrogenase [NAD(+)], cytoplasmic (Gpd1l)
2. Oleoyl-CoA + Glycerol 3-phosphate => Coenzyme A + LPA(18:1(9Z)/0:0); catalyst: Glycerol-3-phosphate acyltransferase 2, mitochondrial (Gpat2)
3. LPA(18:1(9Z)/0:0) + Arachidonyl-CoA => Coenzyme A + PA(18:1(9Z)/20:4(5Z,8Z,11Z,14Z)); catalyst: 1-acylglycerol-3-phosphate O-acyltransferase 1
4. Transport: PA(18:1(9Z)/20:4(5Z,8Z,11Z,14Z)) [Mitochondrial Outer Membrane] => PA(18:1(9Z)/20:4(5Z,8Z,11Z,14Z)) [Mitochondrial Inner Membrane]
5. PA(18:1(9Z)/20:4(5Z,8Z,11Z,14Z)) + Cytidine triphosphate => CDP-DG(18:1(9Z)/20:4(5Z,8Z,11Z,14Z)) + Pyrophosphate; catalyst: Phosphatidate cytidylyltransferase (Cds2); EC 2.7.7.41
6. CDP-DG(18:1(9Z)/20:4(5Z,8Z,11Z,14Z)) + Glycerol 3-phosphate => Cytidine monophosphate + PGP(18:1(9Z)/20:4(5Z,8Z,11Z,14Z)); catalyst: CDP-diacylglycerol--glycerol-3-phosphate 3-phosphatidyltransferase (Pgs1); EC 2.7.8.5
7. Water + PGP(18:1(9Z)/20:4(5Z,8Z,11Z,14Z)) => Phosphate + PG(18:1(9Z)/20:4(5Z,8Z,11Z,14Z)); catalyst: Phosphatidylglycerophosphatase and protein-tyrosine phosphatase 1 (Ptpmt1)
8. CDP-DG(18:1(9Z)/22:5(7Z,10Z,13Z,16Z,19Z)) + PG(18:1(9Z)/20:4(5Z,8Z,11Z,14Z)) => Cytidine monophosphate + CL(18:1(9Z)/20:4(5Z,8Z,11Z,14Z)/18:1(9Z)/22:5(7Z,10Z,13Z,16Z,19Z)); catalyst: Cardiolipin synthase (CMP-forming) (Crls1)

Linked pathways:
Glycolysis via Dihydroxyacetone phosphate

Proteins:
Phosphatidate cytidylyltransferase (Cds2, G3V8W2); Phosphatidylglycerophosphatase and protein-tyrosine phosphatase 1 (Ptpmt1, G3V7B6); CDP-diacylglycerol--glycerol-3-phosphate 3-phosphatidyltransferase (Pgs1, D4A5W8); Cardiolipin synthase (CMP-forming) (Crls1, Q5U2V5); Glycerol-3-phosphate dehydrogenase [NAD(+)] (Gpd1l, D3ZAP9); Glycerol-3-phosphate acyltransferase 2, mitochondrial (Gpat2, D3ZI76); 1-acylglycerol-3-phosphate O-acyltransferase 1

Metabolites:
Arachidonyl-CoA; CDP-DG(18:1(9Z)/20:4(5Z,8Z,11Z,14Z)); CDP-DG(18:1(9Z)/22:5(7Z,10Z,13Z,16Z,19Z)); CL(18:1(9Z)/20:4(5Z,8Z,11Z,14Z)/18:1(9Z)/22:5(7Z,10Z,13Z,16Z,19Z)); Coenzyme A; Cytidine monophosphate; Cytidine triphosphate; Dihydroxyacetone phosphate; Glycerol 3-phosphate; Hydrogen Ion; LPA(18:1(9Z)/0:0); NAD; NADH; Oleoyl-CoA; PA(18:1(9Z)/20:4(5Z,8Z,11Z,14Z)); PG(18:1(9Z)/20:4(5Z,8Z,11Z,14Z)); PGP(18:1(9Z)/20:4(5Z,8Z,11Z,14Z)); Phosphate; Pyrophosphate; Water